A KEGG organism pathway
Organism: Vibrio anguillarum M3 (Prokaryotes > Bacteria > other Gammaproteobacteria > Vibrio)
Projected from a reference pathway through KEGG orthologs, so not all of it need apply to this organism.
Only part of this genome's gene assignments is listed here. (part 1 of 2)

[Reaction sequence 1]
1) L-Glutamate <=> L-Glutamyl-tRNA(Glu). tRNA(Glu) + L-Glutamate + ATP <=> L-Glutamyl-tRNA(Glu) + Diphosphate + AMP (R05578, EC 6.1.1.17). Catalysed by glutamyl-tRNA synthetase: gltX (N175_04905).
2) L-Glutamyl-tRNA(Glu) <=> (S)-4-Amino-5-oxopentanoate. L-Glutamyl-tRNA(Glu) + NADPH + H+ <=> (S)-4-Amino-5-oxopentanoate + tRNA(Glu) + NADP+ (R04109, EC 1.2.1.70). Catalysed by glutamyl-tRNA reductase: hemA (N175_05130).
3) (S)-4-Amino-5-oxopentanoate <=> 5-Aminolevulinate. 5-Aminolevulinate <=> (S)-4-Amino-5-oxopentanoate (R02272, EC 5.4.3.8). Catalysed by glutamate-1-semialdehyde 2,1-aminomutase: N175_12510.
4) 5-Aminolevulinate <=> Porphobilinogen. 2 5-Aminolevulinate <=> Porphobilinogen + 2 H2O (R00036, EC 4.2.1.24). Catalysed by porphobilinogen synthase: N175_01455.
5) Porphobilinogen <=> Hydroxymethylbilane. 4 Porphobilinogen + H2O <=> Hydroxymethylbilane + 4 Ammonia (R00084, EC 2.5.1.61). Catalysed by hydroxymethylbilane synthase: N175_00725.
6) Hydroxymethylbilane <=> Uroporphyrinogen III. Hydroxymethylbilane <=> Uroporphyrinogen III + H2O (R03165, EC 4.2.1.75). Catalysed by uroporphyrinogen-III synthase: N175_00730.
7) Uroporphyrinogen III <=> Coproporphyrinogen III. Uroporphyrinogen III <=> Coproporphyrinogen III + 4 CO2 (R03197, EC 4.1.1.37). Catalysed by uroporphyrinogen decarboxylase: hemE (N175_14370).
8) Coproporphyrinogen III <=> Protoporphyrinogen IX. Coproporphyrinogen III + Oxygen <=> Protoporphyrinogen IX + 2 CO2 + 2 H2O (R03220, EC 1.3.3.3). Catalysed by coproporphyrinogen III oxidase: N175_00785. Alternatively: Coproporphyrinogen III + 2 S-Adenosyl-L-methionine <=> Protoporphyrinogen IX + 2 CO2 + 2 L-Methionine + 2 5'-Deoxyadenosine (R06895, EC 1.3.98.3). Catalysed by oxygen-independent coproporphyrinogen III oxidase: N175_01490.
9) Protoporphyrinogen IX <=> Protoporphyrin. Protoporphyrinogen IX + 3 Quinone <=> Protoporphyrin + 3 Hydroquinone (R09489, EC 1.3.5.3). Catalysed by menaquinone-dependent protoporphyrinogen oxidase: N175_01220.
10) Protoporphyrin <=> Heme. Protoporphyrin + Fe2+ <=> Heme + 2 H+ (R00310, EC 4.98.1.1). Catalysed by protoporphyrin/coproporphyrin ferrochelatase: N175_10655.

[Reaction sequence 2]
1) Pyruvate <=> (S)-2-Acetolactate. (S)-2-Acetolactate + CO2 <=> 2 Pyruvate (R00226, EC 2.2.1.6). Catalysed by acetolactate synthase I/II/III large subunit: N175_00970, N175_02150, N175_03655, N175_16475; acetolactate synthase I/III small subunit: ilvH (N175_03660); acetolactate synthase II small subunit: N175_00975.
2) (S)-2-Acetolactate <=> 3-Hydroxy-3-methyl-2-oxobutanoic acid (R05071, EC 1.1.1.86). Catalysed by ketol-acid reductoisomerase: N175_01500.
3) 3-Hydroxy-3-methyl-2-oxobutanoic acid <=> (R)-2,3-Dihydroxy-3-methylbutanoate. (R)-2,3-Dihydroxy-3-methylbutanoate + NADP+ <=> 3-Hydroxy-3-methyl-2-oxobutanoic acid + NADPH + H+ (R04440, EC 1.1.1.86). Catalysed by ketol-acid reductoisomerase: N175_01500.
- Alternative to steps 2-3: (S)-2-Acetolactate => (R)-2,3-Dihydroxy-3-methylbutanoate. (R)-2,3-Dihydroxy-3-methylbutanoate + NADP+ <=> (S)-2-Acetolactate + NADPH + H+ (R04439, EC 1.1.1.86). Catalysed by ketol-acid reductoisomerase: N175_01500.
4) (R)-2,3-Dihydroxy-3-methylbutanoate <=> 3-Methyl-2-oxobutanoic acid. (R)-2,3-Dihydroxy-3-methylbutanoate <=> 3-Methyl-2-oxobutanoic acid + H2O (R04441, EC 4.2.1.9). Catalysed by dihydroxy-acid dehydratase: N175_00985.
5) 3-Methyl-2-oxobutanoic acid <=> L-Valine. L-Valine + 2-Oxoglutarate <=> 3-Methyl-2-oxobutanoic acid + L-Glutamate (R01214, EC 2.6.1.42). Catalysed by branched-chain amino acid aminotransferase: N175_00980.
6) New starting compound: 2-Oxobutanoate <=> (S)-2-Aceto-2-hydroxybutanoate. Pyruvate + 2-Oxobutanoate <=> (S)-2-Aceto-2-hydroxybutanoate + CO2 (R08648, EC 2.2.1.6). Catalysed by acetolactate synthase I/II/III large subunit: N175_00970, N175_02150, N175_03655, N175_16475; acetolactate synthase I/III small subunit: ilvH; acetolactate synthase II small subunit: N175_00975.
7) (S)-2-Aceto-2-hydroxybutanoate <=> (R)-3-Hydroxy-3-methyl-2-oxopentanoate (R05069, EC 1.1.1.86). Catalysed by ketol-acid reductoisomerase: N175_01500.
8) (R)-3-Hydroxy-3-methyl-2-oxopentanoate <=> (R)-2,3-Dihydroxy-3-methylpentanoate. (R)-2,3-Dihydroxy-3-methylpentanoate + NADP+ <=> (R)-3-Hydroxy-3-methyl-2-oxopentanoate + NADPH + H+ (R05068, EC 1.1.1.86). Catalysed by ketol-acid reductoisomerase: N175_01500.
9) (R)-2,3-Dihydroxy-3-methylpentanoate <=> (S)-3-Methyl-2-oxopentanoic acid. (R)-2,3-Dihydroxy-3-methylpentanoate <=> (S)-3-Methyl-2-oxopentanoic acid + H2O (R05070, EC 4.2.1.9). Catalysed by dihydroxy-acid dehydratase: N175_00985.
10) (S)-3-Methyl-2-oxopentanoic acid <=> L-Isoleucine. L-Isoleucine + 2-Oxoglutarate <=> (S)-3-Methyl-2-oxopentanoic acid + L-Glutamate (R02199, EC 2.6.1.42). Catalysed by branched-chain amino acid aminotransferase: N175_00980.

[Reaction sequence 3]
1) 5-Phospho-alpha-D-ribose 1-diphosphate <=> 1-(5-Phospho-D-ribosyl)-ATP. 1-(5-Phospho-D-ribosyl)-ATP + Diphosphate <=> ATP + 5-Phospho-alpha-D-ribose 1-diphosphate (R01071, EC 2.4.2.17). Catalysed by ATP phosphoribosyltransferase: hisG (N175_09535).
2) 1-(5-Phospho-D-ribosyl)-ATP <=> Phosphoribosyl-AMP. 1-(5-Phospho-D-ribosyl)-ATP + H2O <=> Phosphoribosyl-AMP + Diphosphate (R04035, EC 3.6.1.31). Catalysed by phosphoribosyl-AMP cyclohydrolase / phosphoribosyl-ATP pyrophosphohydrolase: N175_09500.
3) Phosphoribosyl-AMP <=> 5-(5-Phospho-D-ribosylaminoformimino)-1-(5-phosphoribosyl)-imidazole-4-carboxamide. Phosphoribosyl-AMP + H2O <=> 5-(5-Phospho-D-ribosylaminoformimino)-1-(5-phosphoribosyl)-imidazole-4-carboxamide (R04037, EC 3.5.4.19). Catalysed by phosphoribosyl-AMP cyclohydrolase / phosphoribosyl-ATP pyrophosphohydrolase: N175_09500.
4) 5-(5-Phospho-D-ribosylaminoformimino)-1-(5-phosphoribosyl)-imidazole-4-carboxamide <=> N-(5'-Phospho-D-1'-ribulosylformimino)-5-amino-1-(5''-phospho-D-ribosyl)-4-imidazolecarboxamide (R04640, EC 5.3.1.16). Catalysed by phosphoribosylformimino-5-aminoimidazole carboxamide ribotide isomerase: N175_09510.
5) N-(5'-Phospho-D-1'-ribulosylformimino)-5-amino-1-(5''-phospho-D-ribosyl)-4-imidazolecarboxamide <=> D-erythro-1-(Imidazol-4-yl)glycerol 3-phosphate. N-(5'-Phospho-D-1'-ribulosylformimino)-5-amino-1-(5''-phospho-D-ribosyl)-4-imidazolecarboxamide + L-Glutamine <=> D-erythro-1-(Imidazol-4-yl)glycerol 3-phosphate + 1-(5'-Phosphoribosyl)-5-amino-4-imidazolecarboxamide + L-Glutamate (R04558, EC 4.3.2.10). Catalysed by imidazole glycerol-phosphate synthase subunit HisF: N175_09505; imidazole glycerol-phosphate synthase subunit HisH: N175_09515.
6) D-erythro-1-(Imidazol-4-yl)glycerol 3-phosphate <=> 3-(Imidazol-4-yl)-2-oxopropyl phosphate. D-erythro-1-(Imidazol-4-yl)glycerol 3-phosphate <=> 3-(Imidazol-4-yl)-2-oxopropyl phosphate + H2O (R03457, EC 4.2.1.19). Catalysed by imidazoleglycerol-phosphate dehydratase / histidinol-phosphatase: N175_09520.
7) 3-(Imidazol-4-yl)-2-oxopropyl phosphate <=> L-Histidinol phosphate. L-Histidinol phosphate + 2-Oxoglutarate <=> 3-(Imidazol-4-yl)-2-oxopropyl phosphate + L-Glutamate (R03243, EC 2.6.1.9). Catalysed by histidinol-phosphate aminotransferase: N175_09525.
8) L-Histidinol phosphate <=> L-Histidinol. L-Histidinol phosphate + H2O <=> L-Histidinol + Orthophosphate (R03013, EC 3.1.3.15). Catalysed by imidazoleglycerol-phosphate dehydratase / histidinol-phosphatase: N175_09520.
9) L-Histidinol <=> L-Histidinal. L-Histidinol + NAD+ <=> L-Histidinal + NADH + H+ (R03012, EC 1.1.1.23). Catalysed by histidinol dehydrogenase: hisD (N175_09530).
10) L-Histidinal <=> L-Histidine. L-Histidinal + H2O + NAD+ <=> L-Histidine + NADH + H+ (R01163, EC 1.1.1.23). Catalysed by histidinol dehydrogenase: hisD.

[Reaction sequence 4]
1) GTP <=> 2,5-Diamino-6-(5-phospho-D-ribosylamino)pyrimidin-4(3H)-one. GTP + 4 H2O <=> Formate + 2,5-Diamino-6-(5-phospho-D-ribosylamino)pyrimidin-4(3H)-one + 2 Orthophosphate (R00425, EC 3.5.4.25). Catalysed by GTP cyclohydrolase II: N175_07655; 3,4-dihydroxy 2-butanone 4-phosphate synthase / GTP cyclohydrolase II: N175_04655.
2) 2,5-Diamino-6-(5-phospho-D-ribosylamino)pyrimidin-4(3H)-one <=> 5-Amino-6-(5'-phosphoribosylamino)uracil. 2,5-Diamino-6-(5-phospho-D-ribosylamino)pyrimidin-4(3H)-one + H2O <=> 5-Amino-6-(5'-phosphoribosylamino)uracil + Ammonia (R03459, EC 3.5.4.26). Catalysed by diaminohydroxyphosphoribosylaminopyrimidine deaminase / 5-amino-6-(5-phosphoribosylamino)uracil reductase: ribD (N175_04645).
3) 5-Amino-6-(5'-phosphoribosylamino)uracil <=> 5-Amino-6-(5'-phospho-D-ribitylamino)uracil. 5-Amino-6-(5'-phospho-D-ribitylamino)uracil + NADP+ <=> 5-Amino-6-(5'-phosphoribosylamino)uracil + NADPH + H+ (R03458, EC 1.1.1.193). Catalysed by diaminohydroxyphosphoribosylaminopyrimidine deaminase / 5-amino-6-(5-phosphoribosylamino)uracil reductase: ribD.
4) 5-Amino-6-(5'-phospho-D-ribitylamino)uracil <=> 5-Amino-6-(1-D-ribitylamino)uracil. 5-Amino-6-(5'-phospho-D-ribitylamino)uracil + H2O <=> 5-Amino-6-(1-D-ribitylamino)uracil + Orthophosphate (R07280, EC 3.1.3.104). Catalysed by FMN hydrolase / 5-amino-6-(5-phospho-D-ribitylamino)uracil phosphatase: N175_00685.
5) New starting compound: D-Ribulose 5-phosphate <=> L-3,4-Dihydroxybutan-2-one 4-phosphate. D-Ribulose 5-phosphate <=> L-3,4-Dihydroxybutan-2-one 4-phosphate + Formate (R07281, EC 4.1.99.12). Catalysed by 3,4-dihydroxy 2-butanone 4-phosphate synthase: N175_16775; 3,4-dihydroxy 2-butanone 4-phosphate synthase / GTP cyclohydrolase II: N175_04655.
6) 5-Amino-6-(1-D-ribitylamino)uracil + L-3,4-Dihydroxybutan-2-one 4-phosphate <=> 6,7-Dimethyl-8-(D-ribityl)lumazine. 5-Amino-6-(1-D-ribitylamino)uracil + L-3,4-Dihydroxybutan-2-one 4-phosphate <=> 6,7-Dimethyl-8-(D-ribityl)lumazine + 2 H2O + Orthophosphate (R04457, EC 2.5.1.78). Catalysed by 6,7-dimethyl-8-ribityllumazine synthase: ribH (N175_04660).
7) 6,7-Dimethyl-8-(D-ribityl)lumazine <=> Riboflavin. 2 6,7-Dimethyl-8-(D-ribityl)lumazine <=> Riboflavin + 5-Amino-6-(1-D-ribitylamino)uracil (R00066, EC 2.5.1.9). Catalysed by riboflavin synthase: N175_04650.
8) Riboflavin <=> FMN. ATP + Riboflavin <=> ADP + FMN (R00549, EC 2.7.1.26). Catalysed by riboflavin kinase / FMN adenylyltransferase: N175_12055.
9) FMN <=> FAD. ATP + FMN <=> Diphosphate + FAD (R00161, EC 2.7.7.2). Catalysed by riboflavin kinase / FMN adenylyltransferase: N175_12055.

[Reaction sequence 5]
1) Chorismate <=> Isochorismate (R01717, EC 5.4.4.2). Catalysed by isochorismate synthase: N175_10455, N175_19260; menaquinone-specific isochorismate synthase: N175_06000.
2) Isochorismate <=> 2-Succinyl-5-enolpyruvyl-6-hydroxy-3-cyclohexene-1-carboxylate. Isochorismate + 2-Oxoglutarate <=> 2-Succinyl-5-enolpyruvyl-6-hydroxy-3-cyclohexene-1-carboxylate + CO2 (R08165, EC 2.2.1.9). Catalysed by 2-succinyl-5-enolpyruvyl-6-hydroxy-3-cyclohexene-1-carboxylate synthase: N175_06005.
3) 2-Succinyl-5-enolpyruvyl-6-hydroxy-3-cyclohexene-1-carboxylate <=> (1R,6R)-6-Hydroxy-2-succinylcyclohexa-2,4-diene-1-carboxylate. 2-Succinyl-5-enolpyruvyl-6-hydroxy-3-cyclohexene-1-carboxylate <=> (1R,6R)-6-Hydroxy-2-succinylcyclohexa-2,4-diene-1-carboxylate + Pyruvate (R08166, EC 4.2.99.20). Catalysed by 2-succinyl-6-hydroxy-2,4-cyclohexadiene-1-carboxylate synthase: N175_06010.
4) (1R,6R)-6-Hydroxy-2-succinylcyclohexa-2,4-diene-1-carboxylate <=> 2-Succinylbenzoate. 2-Succinylbenzoate + H2O <=> (1R,6R)-6-Hydroxy-2-succinylcyclohexa-2,4-diene-1-carboxylate (R04031, EC 4.2.1.113). Catalysed by o-succinylbenzoate synthase: N175_06020.
5) 2-Succinylbenzoate <=> 2-Succinylbenzoyl-CoA. ATP + 2-Succinylbenzoate + CoA <=> AMP + Diphosphate + 2-Succinylbenzoyl-CoA (R04030, EC 6.2.1.26). Catalysed by o-succinylbenzoate---CoA ligase: N175_06025.
6) 2-Succinylbenzoyl-CoA <=> 1,4-Dihydroxy-2-naphthoyl-CoA. 2-Succinylbenzoyl-CoA <=> 1,4-Dihydroxy-2-naphthoyl-CoA + H2O (R07263, EC 4.1.3.36). Catalysed by naphthoate synthase: N175_06015.
7) 1,4-Dihydroxy-2-naphthoyl-CoA <=> 1,4-Dihydroxy-2-naphthoate. 1,4-Dihydroxy-2-naphthoyl-CoA + H2O <=> 1,4-Dihydroxy-2-naphthoate + CoA (R07262, EC 3.1.2.28). Catalysed by 1,4-dihydroxy-2-naphthoyl-CoA hydrolase: N175_14865.
8) 1,4-Dihydroxy-2-naphthoate + all-trans-Polyprenyl diphosphate <=> Demethylmenaquinol. all-trans-Polyprenyl diphosphate + 1,4-Dihydroxy-2-naphthoate <=> Demethylmenaquinol + Diphosphate + CO2 (R10757, EC 2.5.1.74). Catalysed by 1,4-dihydroxy-2-naphthoate polyprenyltransferase: N175_02640.
9) Demethylmenaquinol <=> Menaquinol. Demethylmenaquinol + S-Adenosyl-L-methionine <=> Menaquinol + S-Adenosyl-L-homocysteine (R09736, EC 2.1.1.163). Catalysed by demethylmenaquinone methyltransferase / 2-methoxy-6-polyprenyl-1,4-benzoquinol methylase: ubiE (N175_01420).

[Reaction sequence 6]
1) Chorismate <=> 4-Hydroxybenzoate. 4-Hydroxybenzoate + Pyruvate <=> Chorismate (R01302, EC 4.1.3.40). Catalysed by chorismate lyase: N175_00520.
2) 4-Hydroxybenzoate + all-trans-Polyprenyl diphosphate <=> 4-Hydroxy-3-polyprenylbenzoate. all-trans-Polyprenyl diphosphate + 4-Hydroxybenzoate <=> 4-Hydroxy-3-polyprenylbenzoate + Diphosphate (R05000, EC 2.5.1.39). Catalysed by 4-hydroxybenzoate polyprenyltransferase: ubiA (N175_00515).
3) 4-Hydroxy-3-polyprenylbenzoate <=> 2-Polyprenylphenol. 2-Polyprenylphenol + CO2 <=> 4-Hydroxy-3-polyprenylbenzoate (R04985, EC 4.1.1.98). Catalysed by 4-hydroxy-3-polyprenylbenzoate decarboxylase: N175_00020; flavin prenyltransferase: N175_03300.
4) 2-Polyprenylphenol <=> 2-Polyprenyl-6-hydroxyphenol. 2-Polyprenylphenol + NADPH + H+ + Oxygen <=> 2-Polyprenyl-6-hydroxyphenol + NADP+ + H2O (R08768, EC 1.14.13.240). Catalysed by 2-polyprenylphenol 6-hydroxylase: N175_03695.
5) 2-Polyprenyl-6-hydroxyphenol <=> 2-Polyprenyl-6-methoxyphenol. 2-Polyprenyl-6-hydroxyphenol + S-Adenosyl-L-methionine <=> 2-Polyprenyl-6-methoxyphenol + S-Adenosyl-L-homocysteine (R08769, EC 2.1.1.222). Catalysed by 2-polyprenyl-6-hydroxyphenyl methylase / 3-demethylubiquinone-9 3-methyltransferase: N175_09020.
6) 2-Polyprenyl-6-methoxyphenol <=> 2-Methoxy-6-all-trans-polyprenyl-1,4-benzoquinol. 2-Polyprenyl-6-methoxyphenol + Oxygen <=> 2-Methoxy-6-all-trans-polyprenyl-1,4-benzoquinol + H2O (R12658, EC 1.14.13.-). Catalysed by 2-octaprenyl-6-methoxyphenol hydroxylase: N175_03690.
7) 2-Methoxy-6-all-trans-polyprenyl-1,4-benzoquinol <=> 5-Methoxy-2-methyl-3-(all-trans-polyprenyl)benzene-1,4-diol. S-Adenosyl-L-methionine + 2-Methoxy-6-all-trans-polyprenyl-1,4-benzoquinol <=> S-Adenosyl-L-homocysteine + 5-Methoxy-2-methyl-3-(all-trans-polyprenyl)benzene-1,4-diol (R09737, EC 2.1.1.201). Catalysed by demethylmenaquinone methyltransferase / 2-methoxy-6-polyprenyl-1,4-benzoquinol methylase: ubiE.
8) 5-Methoxy-2-methyl-3-(all-trans-polyprenyl)benzene-1,4-diol <=> 3-Demethylubiquinol. 5-Methoxy-2-methyl-3-(all-trans-polyprenyl)benzene-1,4-diol + Reduced acceptor + Oxygen <=> 3-Demethylubiquinol + Acceptor + H2O (R12067, EC 1.14.99.60). Catalysed by 3-demethoxyubiquinol 3-hydroxylase: N175_10775.
9) 3-Demethylubiquinol <=> Ubiquinol. S-Adenosyl-L-methionine + 3-Demethylubiquinol <=> S-Adenosyl-L-homocysteine + Ubiquinol (R12657, EC 2.1.1.64). Catalysed by 2-polyprenyl-6-hydroxyphenyl methylase / 3-demethylubiquinone-9 3-methyltransferase: N175_09020.

[Reaction sequence 7]
1) Chorismate <=> 4-Hydroxybenzoate. Reaction R01302 (N175_00520), as in step 1 of reaction sequence 6.
2) 4-Hydroxybenzoate + all-trans-Polyprenyl diphosphate <=> 4-Hydroxy-3-polyprenylbenzoate. Reaction R05000 (ubiA), as in step 2 of reaction sequence 6.
3) 4-Hydroxy-3-polyprenylbenzoate <=> 2-Polyprenylphenol. Reaction R04985 (N175_00020, N175_03300), as in step 3 of reaction sequence 6.
4) 2-Polyprenylphenol <=> 2-Polyprenyl-6-hydroxyphenol. 2-Polyprenylphenol + Prephenate + Acceptor <=> 2-Polyprenyl-6-hydroxyphenol + Phenylpyruvate + CO2 + Reduced acceptor (R13439, EC 1.97.1.15). Catalysed by 2-(all-trans-polyprenyl)phenol 6-hydroxylase (prephenate) UbiU: N175_12360; 2-(all-trans-polyprenyl)phenol 6-hydroxylase (prephenate) UbiV: N175_12365.
5) 2-Polyprenyl-6-hydroxyphenol <=> 2-Polyprenyl-6-methoxyphenol. Reaction R08769 (N175_09020), as in step 5 of reaction sequence 6.
6) 2-Polyprenyl-6-methoxyphenol <=> 2-Methoxy-6-all-trans-polyprenyl-1,4-benzoquinol. 2-Polyprenyl-6-methoxyphenol + Prephenate + Acceptor <=> 2-Methoxy-6-all-trans-polyprenyl-1,4-benzoquinol + Phenylpyruvate + CO2 + Reduced acceptor (R13440, EC 1.97.1.15). Catalysed by 2-(all-trans-polyprenyl)phenol 6-hydroxylase (prephenate) UbiU: N175_12360; 2-(all-trans-polyprenyl)phenol 6-hydroxylase (prephenate) UbiV: N175_12365.
7) 2-Methoxy-6-all-trans-polyprenyl-1,4-benzoquinol <=> 5-Methoxy-2-methyl-3-(all-trans-polyprenyl)benzene-1,4-diol. Reaction R09737 (ubiE), as in step 7 of reaction sequence 6.
8) 5-Methoxy-2-methyl-3-(all-trans-polyprenyl)benzene-1,4-diol <=> 3-Demethylubiquinol. 5-Methoxy-2-methyl-3-(all-trans-polyprenyl)benzene-1,4-diol + Prephenate + Acceptor <=> 3-Demethylubiquinol + Phenylpyruvate + CO2 + Reduced acceptor (R13441, EC 1.97.1.15). Catalysed by 2-(all-trans-polyprenyl)phenol 6-hydroxylase (prephenate) UbiU: N175_12360; 2-(all-trans-polyprenyl)phenol 6-hydroxylase (prephenate) UbiV: N175_12365.
9) 3-Demethylubiquinol <=> Ubiquinol. Reaction R12657 (N175_09020), as in step 9 of reaction sequence 6.

[Reaction sequence 8]
1) Phosphoenolpyruvate + D-Erythrose 4-phosphate <=> 2-Dehydro-3-deoxy-D-arabino-heptonate 7-phosphate. Phosphoenolpyruvate + D-Erythrose 4-phosphate + H2O <=> 2-Dehydro-3-deoxy-D-arabino-heptonate 7-phosphate + Orthophosphate (R01826, EC 2.5.1.54). Catalysed by 3-deoxy-7-phosphoheptulonate synthase: N175_08650, N175_10445, N175_11985, N175_16265, N175_19270.
2) 2-Dehydro-3-deoxy-D-arabino-heptonate 7-phosphate <=> 3-Dehydroquinate. 2-Dehydro-3-deoxy-D-arabino-heptonate 7-phosphate <=> 3-Dehydroquinate + Orthophosphate (R03083, EC 4.2.3.4). Catalysed by 3-dehydroquinate synthase: aroB (N175_02840).
3) 3-Dehydroquinate <=> 3-Dehydroshikimate. 3-Dehydroquinate <=> 3-Dehydroshikimate + H2O (R03084, EC 4.2.1.10). Catalysed by 3-dehydroquinate dehydratase II: N175_02430.
4) 3-Dehydroshikimate <=> Shikimate. Shikimate + NADP+ <=> 3-Dehydroshikimate + NADPH + H+ (R02413, EC 1.1.1.25). Catalysed by shikimate dehydrogenase: aroE (N175_00780).
5) Shikimate <=> Shikimate 3-phosphate. ATP + Shikimate <=> ADP + Shikimate 3-phosphate (R02412, EC 2.7.1.71). Catalysed by shikimate kinase: aroK (N175_02835).
6) Shikimate 3-phosphate <=> 5-O-(1-Carboxyvinyl)-3-phosphoshikimate. Phosphoenolpyruvate + Shikimate 3-phosphate <=> Orthophosphate + 5-O-(1-Carboxyvinyl)-3-phosphoshikimate (R03460, EC 2.5.1.19). Catalysed by 3-phosphoshikimate 1-carboxyvinyltransferase: N175_09455.
7) 5-O-(1-Carboxyvinyl)-3-phosphoshikimate <=> Chorismate. 5-O-(1-Carboxyvinyl)-3-phosphoshikimate <=> Chorismate + Orthophosphate (R01714, EC 4.2.3.5). Catalysed by chorismate synthase: N175_05415.

[Reaction sequence 9]
1) Chorismate <=> Anthranilate. Chorismate + Ammonia <=> Anthranilate + Pyruvate + H2O (R00985, EC 4.1.3.27). Catalysed by anthranilate synthase component I: N175_09745; anthranilate synthase component II: N175_09750. Alternatively: Chorismate + L-Glutamine <=> Anthranilate + Pyruvate + L-Glutamate (R00986, EC 4.1.3.27). Catalysed by anthranilate synthase component I: N175_09745; anthranilate synthase component II: N175_09750.
2) Anthranilate <=> N-(5-Phospho-D-ribosyl)anthranilate. N-(5-Phospho-D-ribosyl)anthranilate + Diphosphate <=> Anthranilate + 5-Phospho-alpha-D-ribose 1-diphosphate (R01073, EC 2.4.2.18). Catalysed by anthranilate phosphoribosyltransferase: N175_09755.
3) N-(5-Phospho-D-ribosyl)anthranilate <=> 1-(2-Carboxyphenylamino)-1-deoxy-D-ribulose 5-phosphate (R03509, EC 5.3.1.24). Catalysed by indole-3-glycerol phosphate synthase / phosphoribosylanthranilate isomerase: N175_09760.
4) 1-(2-Carboxyphenylamino)-1-deoxy-D-ribulose 5-phosphate <=> Indoleglycerol phosphate. 1-(2-Carboxyphenylamino)-1-deoxy-D-ribulose 5-phosphate <=> Indoleglycerol phosphate + CO2 + H2O (R03508, EC 4.1.1.48). Catalysed by indole-3-glycerol phosphate synthase / phosphoribosylanthranilate isomerase: N175_09760.
5) Indoleglycerol phosphate <=> L-Tryptophan. L-Serine + Indoleglycerol phosphate <=> L-Tryptophan + D-Glyceraldehyde 3-phosphate + H2O (R02722, EC 4.2.1.20). Catalysed by tryptophan synthase alpha chain: N175_09770; tryptophan synthase beta chain: N175_09765.

[Reaction sequence 10]
1) Acetyl-CoA + Oxaloacetate <=> Citrate. Citrate + CoA <=> Acetyl-CoA + H2O + Oxaloacetate (R00351, EC 2.3.3.1, 2.3.3.5). Catalysed by citrate synthase: gltA (N175_05520); 2-methylcitrate synthase: N175_08785.
2) Citrate <=> cis-Aconitate. Citrate <=> cis-Aconitate + H2O (R01325, EC 4.2.1.3). Catalysed by aconitate hydratase 2 / 2-methylisocitrate dehydratase: N175_12630.
3) cis-Aconitate <=> Isocitrate. Isocitrate <=> cis-Aconitate + H2O (R01900, EC 4.2.1.3). Catalysed by aconitate hydratase 2 / 2-methylisocitrate dehydratase: N175_12630.
4) Isocitrate <=> Glyoxylate. Isocitrate <=> Succinate + Glyoxylate (R00479, EC 4.1.3.1). Catalysed by isocitrate/methylisocitrate lyase: N175_11775.
5) Acetyl-CoA + Glyoxylate <=> (S)-Malate. (S)-Malate + CoA <=> Acetyl-CoA + H2O + Glyoxylate (R00472, EC 2.3.3.9). Catalysed by malate synthase: N175_11785, N175_16205.
6) (S)-Malate <=> Oxaloacetate. (S)-Malate + NAD+ <=> Oxaloacetate + NADH + H+ (R00342, EC 1.1.1.37). Catalysed by malate dehydrogenase: N175_13760.

[Reaction sequence 11]
1) L-Aspartate <=> 4-Phospho-L-aspartate. ATP + L-Aspartate <=> ADP + 4-Phospho-L-aspartate (R00480, EC 2.7.2.4). Catalysed by aspartate kinase: N175_12930, N175_14080, N175_15700; bifunctional aspartokinase / homoserine dehydrogenase 1: thrA (N175_04200); bifunctional aspartokinase / homoserine dehydrogenase 2: metL (N175_02590).
2) 4-Phospho-L-aspartate <=> L-Aspartate 4-semialdehyde. L-Aspartate 4-semialdehyde + Orthophosphate + NADP+ <=> 4-Phospho-L-aspartate + NADPH + H+ (R02291, EC 1.2.1.11). Catalysed by aspartate-semialdehyde dehydrogenase: N175_05455, N175_05820.
3) L-Aspartate 4-semialdehyde <=> L-Homoserine. L-Homoserine + NAD+ <=> L-Aspartate 4-semialdehyde + NADH + H+ (R01773, EC 1.1.1.3). Catalysed by bifunctional aspartokinase / homoserine dehydrogenase 1: thrA; bifunctional aspartokinase / homoserine dehydrogenase 2: metL. Alternatively: L-Homoserine + NADP+ <=> L-Aspartate 4-semialdehyde + NADPH + H+ (R01775, EC 1.1.1.3). Catalysed by bifunctional aspartokinase / homoserine dehydrogenase 1: thrA; bifunctional aspartokinase / homoserine dehydrogenase 2: metL.
4) L-Homoserine <=> O-Phospho-L-homoserine. ATP + L-Homoserine <=> ADP + O-Phospho-L-homoserine (R01771, EC 2.7.1.39). Catalysed by homoserine kinase: N175_04205.
5) O-Phospho-L-homoserine <=> L-Threonine. O-Phospho-L-homoserine + H2O <=> L-Threonine + Orthophosphate (R01466, EC 4.2.3.1). Catalysed by threonine synthase: N175_04210.

[Reaction sequence 12]
1) Chorismate <=> Prephenate (R01715, EC 5.4.99.5). Catalysed by chorismate mutase / prephenate dehydratase: pheA (N175_11940); chorismate mutase / prephenate dehydrogenase: tyrA (N175_11980).
2) Prephenate <=> Phenylpyruvate. Prephenate <=> Phenylpyruvate + H2O + CO2 (R01373, EC 4.2.1.51). Catalysed by chorismate mutase / prephenate dehydratase: pheA.
3) Phenylpyruvate <=> L-Phenylalanine. L-Phenylalanine + 2-Oxoglutarate <=> Phenylpyruvate + L-Glutamate (R00694, EC 2.6.1.1, 2.6.1.57, 2.6.1.9). Catalysed by aspartate aminotransferase: N175_15095; histidinol-phosphate aminotransferase: N175_09525; aromatic-amino-acid transaminase: N175_07730.

[Reaction sequence 13 (genes listed for only part of it)]
1) 3-Methyl-2-oxobutanoic acid + Acetyl-CoA <=> alpha-Isopropylmalate. Reaction R01213.
2) alpha-Isopropylmalate <=> (2R,3S)-3-Isopropylmalate. alpha-Isopropylmalate <=> 2-Isopropylmaleate + H2O (R03968, EC 4.2.1.33). Catalysed by 3-isopropylmalate/(R)-2-methylmalate dehydratase large subunit: N175_03620; 3-isopropylmalate/(R)-2-methylmalate dehydratase small subunit: leuD (N175_03615). Then: (2R,3S)-3-Isopropylmalate <=> 2-Isopropylmaleate + H2O (R04001, EC 4.2.1.33). Catalysed by 3-isopropylmalate/(R)-2-methylmalate dehydratase large subunit: N175_03620; 3-isopropylmalate/(R)-2-methylmalate dehydratase small subunit: leuD.
3) (2R,3S)-3-Isopropylmalate => 4-Methyl-2-oxopentanoate. (2R,3S)-3-Isopropylmalate + NAD+ <=> (2S)-2-Isopropyl-3-oxosuccinate + NADH + H+ (R04426, EC 1.1.1.85). Catalysed by 3-isopropylmalate dehydrogenase: N175_03625. Then: 4-Methyl-2-oxopentanoate + CO2 <=> (2S)-2-Isopropyl-3-oxosuccinate (R01652). Non-enzymatic.

[Reaction sequence 14]
1) L-Serine <=> O-Acetyl-L-serine. L-Serine + Acetyl-CoA <=> O-Acetyl-L-serine + CoA (R00586, EC 2.3.1.30). Catalysed by serine O-acetyltransferase: N175_02265, cysE (N175_02750), N175_10935.
2) O-Acetyl-L-serine + Hydrogen sulfide <=> L-Cysteine. O-Acetyl-L-serine + Hydrogen sulfide <=> L-Cysteine + Acetate (R00897, EC 2.5.1.47). Catalysed by cysteine synthase: N175_06060, N175_10755.

[Reaction sequence 15 (genes listed for only part of it)]
1) D-Glyceraldehyde 3-phosphate + Pyruvate <=> 1-Deoxy-D-xylulose 5-phosphate. Pyruvate + D-Glyceraldehyde 3-phosphate <=> 1-Deoxy-D-xylulose 5-phosphate + CO2 (R05636, EC 2.2.1.7). Catalysed by 1-deoxy-D-xylulose-5-phosphate synthase: N175_11175.
2) 1-Deoxy-D-xylulose 5-phosphate <=> 2-C-Methyl-D-erythritol 4-phosphate. 2-C-Methyl-D-erythritol 4-phosphate + NADP+ <=> 1-Deoxy-D-xylulose 5-phosphate + NADPH + H+ (R05688, EC 1.1.1.267). Catalysed by 1-deoxy-D-xylulose-5-phosphate reductoisomerase: N175_04725.
3) 2-C-Methyl-D-erythritol 4-phosphate <=> 4-(Cytidine 5'-diphospho)-2-C-methyl-D-erythritol. 2-C-Methyl-D-erythritol 4-phosphate + CTP <=> 4-(Cytidine 5'-diphospho)-2-C-methyl-D-erythritol + Diphosphate (R05633, EC 2.7.7.60). Catalysed by 2-C-methyl-D-erythritol 4-phosphate cytidylyltransferase: ispD (N175_13015).
4) 4-(Cytidine 5'-diphospho)-2-C-methyl-D-erythritol <=> 2-Phospho-4-(cytidine 5'-diphospho)-2-C-methyl-D-erythritol. 4-(Cytidine 5'-diphospho)-2-C-methyl-D-erythritol + ATP <=> 2-Phospho-4-(cytidine 5'-diphospho)-2-C-methyl-D-erythritol + ADP (R05634, EC 2.7.1.148). Catalysed by 4-diphosphocytidyl-2-C-methyl-D-erythritol kinase: ipk (N175_05120).
5) 2-Phospho-4-(cytidine 5'-diphospho)-2-C-methyl-D-erythritol <=> 2-C-Methyl-D-erythritol 2,4-cyclodiphosphate. 2-Phospho-4-(cytidine 5'-diphospho)-2-C-methyl-D-erythritol <=> 2-C-Methyl-D-erythritol 2,4-cyclodiphosphate + CMP (R05637, EC 4.6.1.12). Catalysed by 2-C-methyl-D-erythritol 2,4-cyclodiphosphate synthase: ispF (N175_13010).
6) 2-C-Methyl-D-erythritol 2,4-cyclodiphosphate <=> 1-Hydroxy-2-methyl-2-butenyl 4-diphosphate. 2-C-Methyl-D-erythritol 2,4-cyclodiphosphate + 2 Reduced ferredoxin <=> 1-Hydroxy-2-methyl-2-butenyl 4-diphosphate + H2O + 2 Oxidized ferredoxin (R08689, EC 1.17.7.1). Catalysed by (E)-4-hydroxy-3-methylbut-2-enyl-diphosphate synthase: N175_11670. Alternatively: 1-Hydroxy-2-methyl-2-butenyl 4-diphosphate + H2O + Oxidized flavodoxin <=> 2-C-Methyl-D-erythritol 2,4-cyclodiphosphate + Reduced flavodoxin (R10859, EC 1.17.7.3). Catalysed by (E)-4-hydroxy-3-methylbut-2-enyl-diphosphate synthase: N175_11670.
7) 1-Hydroxy-2-methyl-2-butenyl 4-diphosphate <=> Isopentenyl diphosphate. 1-Hydroxy-2-methyl-2-butenyl 4-diphosphate + 2 Reduced ferredoxin + 2 H+ <=> Isopentenyl diphosphate + 2 Oxidized ferredoxin + H2O (R05884, EC 1.17.7.4). Catalysed by 4-hydroxy-3-methylbut-2-en-1-yl diphosphate reductase: ispH (N175_12035).
8) Isopentenyl diphosphate <=> Dimethylallyl diphosphate. Reaction R01123.

[Reaction sequence 16 (genes listed for only part of it)]
1) L-Aspartate <=> 4-Phospho-L-aspartate. Reaction R00480 (N175_12930, N175_14080, N175_15700, thrA, metL), as in step 1 of reaction sequence 11.
2) 4-Phospho-L-aspartate <=> L-Aspartate 4-semialdehyde. Reaction R02291 (N175_05455, N175_05820), as in step 2 of reaction sequence 11.
3) L-Aspartate 4-semialdehyde <=> (2S,4S)-4-Hydroxy-2,3,4,5-tetrahydrodipicolinate. L-Aspartate 4-semialdehyde + Pyruvate <=> (2S,4S)-4-Hydroxy-2,3,4,5-tetrahydrodipicolinate + H2O (R10147, EC 4.3.3.7). Catalysed by 4-hydroxy-tetrahydrodipicolinate synthase: N175_05225.
4) (2S,4S)-4-Hydroxy-2,3,4,5-tetrahydrodipicolinate <=> 2,3,4,5-Tetrahydrodipicolinate. 2,3,4,5-Tetrahydrodipicolinate + NAD+ + H2O <=> (2S,4S)-4-Hydroxy-2,3,4,5-tetrahydrodipicolinate + NADH + H+ (R04198, EC 1.17.1.8). Catalysed by 4-hydroxy-tetrahydrodipicolinate reductase: N175_04090. Alternatively: 2,3,4,5-Tetrahydrodipicolinate + NADP+ + H2O <=> (2S,4S)-4-Hydroxy-2,3,4,5-tetrahydrodipicolinate + NADPH + H+ (R04199, EC 1.17.1.8). Catalysed by 4-hydroxy-tetrahydrodipicolinate reductase: N175_04090.
5) 2,3,4,5-Tetrahydrodipicolinate <=> LL-2,6-Diaminoheptanedioate. Reaction R07613.
6) LL-2,6-Diaminoheptanedioate <=> meso-2,6-Diaminoheptanedioate (R02735, EC 5.1.1.7). Catalysed by diaminopimelate epimerase: dapF (N175_00700).
7) meso-2,6-Diaminoheptanedioate <=> L-Lysine. meso-2,6-Diaminoheptanedioate <=> L-Lysine + CO2 (R00451, EC 4.1.1.20). Catalysed by diaminopimelate decarboxylase: N175_00705.

[Reaction sequence 17 (genes listed for only part of it)]
1) L-Glutamyl-tRNA(Glu) <=> (S)-4-Amino-5-oxopentanoate. Reaction R04109 (hemA), as in step 2 of reaction sequence 1.
2) (S)-4-Amino-5-oxopentanoate <=> 5-Aminolevulinate. Reaction R02272 (N175_12510), as in step 3 of reaction sequence 1.
3) 5-Aminolevulinate <=> Porphobilinogen. Reaction R00036 (N175_01455), as in step 4 of reaction sequence 1.
4) Porphobilinogen <=> Hydroxymethylbilane. Reaction R00084 (N175_00725), as in step 5 of reaction sequence 1.
5) Hydroxymethylbilane <=> Uroporphyrinogen III. Reaction R03165 (N175_00730), as in step 6 of reaction sequence 1.
6) Uroporphyrinogen III <=> Precorrin 2. 2 S-Adenosyl-L-methionine + Uroporphyrinogen III <=> 2 S-Adenosyl-L-homocysteine + Precorrin 2 (R03194, EC 2.1.1.107). Catalysed by uroporphyrin-III C-methyltransferase: N175_03200, N175_15420; uroporphyrin-III C-methyltransferase: N175_00735.
7) Precorrin 2 <=> Sirohydrochlorin. Precorrin 2 + NAD+ <=> Sirohydrochlorin + NADH + H+ (R03947, EC 1.3.1.76). Catalysed by precorrin-2 dehydrogenase: N175_08670.
8) Sirohydrochlorin <=> Siroheme. Reaction R02864.

[Reaction sequence 18]
1) L-Valine <=> 3-Methyl-2-oxobutanoic acid. Reaction R01214 (N175_00980), as in step 5 of reaction sequence 2.
2) 3-Methyl-2-oxobutanoic acid <=> 2-Dehydropantoate. 5,10-Methylenetetrahydrofolate + 3-Methyl-2-oxobutanoic acid + H2O <=> Tetrahydrofolate + 2-Dehydropantoate (R01226, EC 2.1.2.11). Catalysed by 3-methyl-2-oxobutanoate hydroxymethyltransferase: N175_12675.
3) 2-Dehydropantoate <=> (R)-Pantoate. (R)-Pantoate + NADP+ <=> 2-Dehydropantoate + NADPH + H+ (R02472, EC 1.1.1.169). Catalysed by 2-dehydropantoate 2-reductase: N175_04470.
4) New starting compound: L-Aspartate <=> beta-Alanine. L-Aspartate <=> beta-Alanine + CO2 (R00489, EC 4.1.1.11). Catalysed by aspartate 1-decarboxylase: N175_09620.
5) (R)-Pantoate + beta-Alanine <=> Pantothenate. ATP + (R)-Pantoate + beta-Alanine <=> AMP + Diphosphate + Pantothenate (R02473, EC 6.3.2.1). Catalysed by pantoate--beta-alanine ligase: panC (N175_12680).

[Reaction sequence 19 (genes listed for only part of it)]
1) Ammonia <=> L-Glutamine. ATP + L-Glutamate + Ammonia <=> ADP + Orthophosphate + L-Glutamine (R00253, EC 6.3.1.2). Catalysed by glutamine synthetase: glnA (N175_00290).
2) L-Glutamine <=> Carbamoyl phosphate. 2 ATP + L-Glutamine + HCO3- + H2O <=> 2 ADP + Orthophosphate + L-Glutamate + Carbamoyl phosphate (R00575, EC 6.3.5.5). Catalysed by carbamoyl-phosphate synthase large subunit: carB (N175_04105); carbamoyl-phosphate synthase small subunit: N175_04100.
3) Carbamoyl phosphate <=> L-Citrulline. Carbamoyl phosphate + L-Ornithine <=> Orthophosphate + L-Citrulline (R01398, EC 2.1.3.3). Catalysed by ornithine carbamoyltransferase: N175_02505, N175_03460.
4) L-Citrulline <=> N-(L-Arginino)succinate. Reaction R01954.
5) N-(L-Arginino)succinate <=> L-Arginine. N-(L-Arginino)succinate <=> Fumarate + L-Arginine (R01086, EC 4.3.2.1). Catalysed by argininosuccinate lyase / amino-acid N-acetyltransferase: N175_02780.
6) L-Arginine <=> CO2 + Ammonia. Reaction R13308.

[Reaction sequence 20 (genes listed for only part of it)]
1) Dimethylallyl diphosphate + Isopentenyl diphosphate <=> Geranyl diphosphate. Dimethylallyl diphosphate + Isopentenyl diphosphate <=> Diphosphate + Geranyl diphosphate (R01658, EC 2.5.1.1). Catalysed by farnesyl diphosphate synthase: N175_11170.
2) Geranyl diphosphate + Isopentenyl diphosphate <=> trans,trans-Farnesyl diphosphate. Geranyl diphosphate + Isopentenyl diphosphate <=> Diphosphate + trans,trans-Farnesyl diphosphate (R02003, EC 2.5.1.10). Catalysed by farnesyl diphosphate synthase: N175_11170.
3) trans,trans-Farnesyl diphosphate + Isopentenyl diphosphate <=> Geranylgeranyl diphosphate. Reaction R02061.

[Further reactions]
- 3-Oxo-OPC8-CoA <=> OPC6-CoA. OPC6-CoA + Acetyl-CoA <=> CoA + 3-Oxo-OPC8-CoA (R07891, EC 2.3.1.16). Catalysed by acetyl-CoA acyltransferase: fadA (N175_01200), fadI (N175_10300).
- 3-Oxo-OPC6-CoA <=> OPC4-CoA. OPC4-CoA + Acetyl-CoA <=> CoA + 3-Oxo-OPC6-CoA (R07895, EC 2.3.1.16). Catalysed by acetyl-CoA acyltransferase: fadA, fadI.
- 3-Oxo-OPC4-CoA <=> (+)-7-Isojasmonic acid CoA. (+)-7-Isojasmonic acid CoA + Acetyl-CoA <=> CoA + 3-Oxo-OPC4-CoA (R07899, EC 2.3.1.16). Catalysed by acetyl-CoA acyltransferase: fadA, fadI.
- Acetyl-CoA <=> Acetoacetyl-CoA. 2 Acetyl-CoA <=> CoA + Acetoacetyl-CoA (R00238, EC 2.3.1.16). Catalysed by acetyl-CoA acyltransferase: fadA, fadI.
- (S)-3-Hydroxy-3-methylglutaryl-CoA <=> (R)-Mevalonate. (R)-Mevalonate + CoA + 2 NADP+ <=> (S)-3-Hydroxy-3-methylglutaryl-CoA + 2 NADPH + 2 H+ (R02082, EC 1.1.1.34). Catalysed by hydroxymethylglutaryl-CoA reductase (NADPH): N175_15310.
- trans-Anhydromevalonate 5-phosphate <=> Isopentenyl phosphate. trans-Anhydromevalonate 5-phosphate <=> Isopentenyl phosphate + CO2 (R12895, EC 4.1.1.126). Catalysed by flavin prenyltransferase: N175_03300.
- 2-Phosphoglycolate <=> Glycolate. 2-Phosphoglycolate + H2O <=> Glycolate + Orthophosphate (R01334, EC 3.1.3.18). Catalysed by phosphoglycolate phosphatase: N175_02860.
- Glyoxylate + L-Glutamate <=> 2-Oxoglutarate + Glycine. Glycine + 2-Oxoglutarate <=> Glyoxylate + L-Glutamate (R00372, EC 2.6.1.44). Catalysed by alanine-glyoxylate transaminase / serine-glyoxylate transaminase / serine-pyruvate transaminase: N175_14075.
- Glycine <=> L-Serine. 5,10-Methylenetetrahydrofolate + Glycine + H2O <=> Tetrahydrofolate + L-Serine (R00945, EC 2.1.2.1). Catalysed by glycine hydroxymethyltransferase: N175_10875, N175_18310.
- L-Serine + Glyoxylate <=> Hydroxypyruvate + Glycine (R00588, EC 2.6.1.45). Catalysed by alanine-glyoxylate transaminase / serine-glyoxylate transaminase / serine-pyruvate transaminase: N175_14075.
- Hydroxypyruvate <=> D-Glycerate. D-Glycerate + NAD+ <=> Hydroxypyruvate + NADH + H+ (R01388, EC 1.1.1.29). Catalysed by glycerate dehydrogenase: N175_03490.
- Glycine <=> Ammonia. Glycine + Tetrahydrofolate + NAD+ <=> 5,10-Methylenetetrahydrofolate + Ammonia + CO2 + NADH + H+ (R01221, EC 1.4.1.27). Catalysed by glycine cleavage system P protein (glycine dehydrogenase): N175_18300; dihydrolipoyl dehydrogenase: N175_02790, N175_12720; glycine cleavage system T protein (aminomethyltransferase): gcvT (N175_18320); glycine cleavage system H protein: N175_18305.
- D-Fructose 6-phosphate <=> D-Mannose 6-phosphate. D-Mannose 6-phosphate <=> D-Fructose 6-phosphate (R00772, EC 5.3.1.8). Catalysed by mannose-6-phosphate isomerase: N175_08905.
- D-Mannose 6-phosphate <=> D-Mannose 1-phosphate (R01818, EC 5.4.2.8). Catalysed by phosphomannomutase: N175_16290.

The pathway described above: Biosynthesis of secondary metabolites - Vibrio anguillarum M3
KEGG pathway lag01110
Class: Pathway map
